One subsystem of Gramella_0 (cgj-tang/MAMBO_MCMC_run), a genome-scale metabolic model of Christiangramia forsetii KT0803: 26 reactions and 27 genes.
The model file names no subsystems; reactions are grouped by the subsystem or pathway that their identifiers have in BiGG, VMH, KEGG or MetaCyc, so a group may be only a fragment of its pathway.

1. Creatinine iminohydrolase, EC 3.5.4.1, 3.5.4.21
   H2O + H+ + Creatinine <=> NH3 + N-Methylhydantoin  (cytosol_0)
   Genes: fig|411154.11.peg.2110

2. 1-Pyrroline-4-hydroxy-2-carboxylate aminohydrolase (decyclizing), EC 3.5.4.22
   NH3 + 2,5-Dioxopentanoate => H2O + H+ + 1-Pyrroline-4-hydroxy-2-carboxylate  (cytosol_0)
   Genes: fig|411154.11.peg.611

3. gamma-glutamyl-gamma aminobutyric acid dehydrogenase, EC 1.2.1.-
   H2O + NADP + gamma-glutamyl-gamma-butyraldehyde => NADPH + 2 H+ + gamma-Glutamyl-GABA  (cytosol_0)
   Genes: fig|411154.11.peg.3230

4. N2-Acetyl-L-ornithine:2-oxoglutarate aminotransferase, EC 2.6.1.11
   2-Oxoglutarate + N-Acetylornithine <=> L-Glutamate + 2-Acetamido-5-oxopentanoate  (cytosol_0)
   Genes: fig|411154.11.peg.2029

5. ATP:L-glutamate 5-phosphotransferase, EC 2.7.2.11
   ATP + L-Glutamate <=> ADP + L-Glutamyl 5-phosphate  (cytosol_0)
   Genes: fig|411154.11.peg.1890

6. L glutamate 5 semialdehyde NADP 5 oxidoreductase phosphorylating, EC 1.2.1.41
   NADPH + H+ + L-Glutamyl 5-phosphate => NADP + Phosphate + L-Glutamate5-semialdehyde  (cytosol_0)
   Genes: fig|411154.11.peg.1891

7. L-glutamate 5-semialdehyde dehydratase (spontaneous)
   L-Glutamate5-semialdehyde => H2O + H+ + 1-Pyrroline-5-carboxylate  (cytosol_0)
   Genes: unknown gene

8. L-Proline:NADP+ 5-oxidoreductase, EC 1.5.1.2
   NADP + L-Proline <=> NADPH + 2 H+ + 1-Pyrroline-5-carboxylate  (cytosol_0)
   Genes: (fig|411154.11.peg.1889) or (fig|411154.11.peg.2030)

9. L-Proline:NAD+ 5-oxidoreductase, EC 1.5.1.2
   NAD + L-Proline <=> NADH + 2 H+ + 1-Pyrroline-5-carboxylate  (cytosol_0)
   Genes: (fig|411154.11.peg.1889) or (fig|411154.11.peg.2030)

10. L-Ornithine:2-oxo-acid aminotransferase, EC 2.6.1.13
   2-Oxoglutarate + Ornithine <=> L-Glutamate + L-Glutamate5-semialdehyde  (cytosol_0)
   Genes: fig|411154.11.peg.1822

11. N-succinyl-L-glutamate amidohydrolase, EC 3.5.1.96
   H2O + N-Succinyl-L-glutamate <=> L-Glutamate + Succinate  (cytosol_0)
   Genes: (fig|411154.11.peg.1675) or (fig|411154.11.peg.1675)

12. L-Glutamate 5-semialdehyde:NAD+ oxidoreductase, EC 1.2.1.88, 1.5.1.12
   H2O + NAD + L-Glutamate5-semialdehyde => NADH + L-Glutamate + 2 H+  (cytosol_0)
   Genes: fig|411154.11.peg.385

13. 4-Guanidinobutanamide amidohydrolase, EC 3.5.1.4
   H2O + 4-Guanidinobutanamide => NH3 + 4-Guanidinobutanoate  (cytosol_0)
   Genes: (fig|411154.11.peg.3402) or (fig|411154.11.peg.2095)

14. L Arginine 4 aminobutanoate amidinotransferase, EC 2.1.4.1
   L-Arginine + GABA <=> Ornithine + 4-Guanidinobutanoate  (cytosol_0)
   Genes: (fig|411154.11.peg.2181) or (fig|411154.11.peg.675)

15. L ornithine carboxy lyase putrescine forming, EC 4.1.1.17
   Ornithine + H+ => CO2 + Putrescine  (cytosol_0)
   Genes: fig|411154.11.peg.725

16. N2-Acetyl-L-ornithine amidohydrolase, EC 3.5.1.14, 3.5.1.16
   H2O + N-Acetylornithine <=> Acetate + Ornithine  (cytosol_0)
   Genes: (fig|411154.11.peg.2025) or (fig|411154.11.peg.2634)

17. Carbamoyl-phosphate:L-ornithine carbamoyltransferase, EC 2.1.3.3
   Ornithine + Carbamoylphosphate => Phosphate + H+ + Citrulline  (cytosol_0)
   Genes: unknown gene

18. L arginine carboxy lyase agmatine forming, EC 4.1.1.19
   L-Arginine + H+ => CO2 + Agmatine  (cytosol_0)
   Genes: fig|411154.11.peg.3496

19. Agmatine amidinohydrolase, EC 3.5.3.11
   H2O + Agmatine => Urea + Putrescine  (cytosol_0)
   Genes: (fig|411154.11.peg.969) or (fig|411154.11.peg.3495)

20. ATP:N-acetyl-L-glutamate 5-phosphotransferase, EC 2.7.2.8
   ATP + N-Acetyl-L-glutamate <=> ADP + n-acetylglutamyl-phosphate  (cytosol_0)
   Genes: (fig|411154.11.peg.2026) or (fig|411154.11.peg.2026)

21. N acetyl L glutamate 5 semialdehyde NADP 5 oxidoreductase phosphrylating, EC 1.2.1.38
   NADPH + H+ + n-acetylglutamyl-phosphate => NADP + Phosphate + 2-Acetamido-5-oxopentanoate  (cytosol_0)
   Genes: fig|411154.11.peg.2031

22. carbamoyl-phosphate:N2-acetyl-L-ornithine carbamoyltransferase, EC 2.1.3.9
   Carbamoylphosphate + N-Acetylornithine => Phosphate + H+ + N-Acetyl-L-citrulline  (cytosol_0)
   Genes: fig|411154.11.peg.2028

23. 4-Aminobutyraldehyde:NAD+ oxidoreductase, EC 1.2.1.3
   H2O + NADP + 4-Aminobutanal => NADPH + 2 H+ + GABA  (cytosol_0)
   Genes: fig|411154.11.peg.927

24. 4-aminobutanal:NAD+ 1-oxidoreductase, EC 1.2.1.-, 1.2.1.19, 1.2.1.3
   H2O + NAD + 4-Aminobutanal => NADH + 2 H+ + GABA  (cytosol_0)
   Genes: (fig|411154.11.peg.927) or (fig|411154.11.peg.3230)

25. rxn05126, EC 1.2.1.-
   H2O + NAD + gamma-glutamyl-gamma-butyraldehyde => NADH + 2 H+ + gamma-Glutamyl-GABA  (cytosol_0)
   Genes: fig|411154.11.peg.3230

26. Urea-1-carboxylate amidohydrolase, EC 3.5.1.54
   H2O + 3 H+ + Allophanate => 2 CO2 + 2 NH3  (cytosol_0)
   Genes: (fig|411154.11.peg.2044) and (fig|411154.11.peg.2045)

Genes: fig|411154.11.peg.1890, fig|411154.11.peg.2110, fig|411154.11.peg.725, fig|411154.11.peg.611, fig|411154.11.peg.3230, fig|411154.11.peg.2029, fig|411154.11.peg.3402, fig|411154.11.peg.2095, fig|411154.11.peg.3496, fig|411154.11.peg.2026, fig|411154.11.peg.1889, fig|411154.11.peg.2030, fig|411154.11.peg.2028, fig|411154.11.peg.2025, fig|411154.11.peg.2634, fig|411154.11.peg.969, fig|411154.11.peg.3495, fig|411154.11.peg.2181, fig|411154.11.peg.675, fig|411154.11.peg.1675, fig|411154.11.peg.927, fig|411154.11.peg.1891, fig|411154.11.peg.1822, fig|411154.11.peg.2031, fig|411154.11.peg.385, fig|411154.11.peg.2044, fig|411154.11.peg.2045

Subsystem: Arginine and proline metabolism